lane122s000606_bin.2.s (franciscozorrilla/soil_auxo): Glutamate metabolism
Organism: an organism or community that the file does not name
3 reactions and 6 genes.
The model file names no subsystems; reactions are grouped by the subsystem or pathway that their identifiers have in BiGG, VMH, KEGG or MetaCyc, so a group may be only a fragment of its pathway.

1. Glutamine synthetase (GLNS), EC 6.3.1.2
   ATP + L-Glutamate + Ammonium => ADP + L-Glutamine + H+ + Phosphate  (cytosol)
   Genes: NODE_105_length_6754_cov_1_155609_2 or NODE_109_length_6629_cov_1_027778_3 or NODE_709_length_2107_cov_0_899015_3

2. Glutamate synthase  NADH2 (GLUSx), EC 1.4.1.14
   2-Oxoglutarate + L-Glutamine + H+ + NADH => 2 L-Glutamate + NAD+  (cytosol)
   Genes: NODE_880_length_1782_cov_1_987097_2

3. Glutamate synthase (NADPH) (GLUSy), EC 1.4.1.13
   2-Oxoglutarate + L-Glutamine + H+ + NADPH => 2 L-Glutamate + NADP+  (cytosol)
   Genes: NODE_136_length_6158_cov_1_192074_1 or (NODE_136_length_6158_cov_1_192074_1 and NODE_136_length_6158_cov_1_192074_2)